A KEGG organism pathway
Organism: Rickettsia rickettsii Hauke (Prokaryotes > Bacteria > Alphaproteobacteria > Rickettsia)
Derived from the reference map by orthology, which does not show that the pathway is active here.

[Reactions]
L-Tyrosine => L-Tyrosyl-tRNA(Tyr). ATP + L-Tyrosine + tRNA(Tyr) <=> AMP + Diphosphate + L-Tyrosyl-tRNA(Tyr) (R02918, EC 6.1.1.1). Catalysed by tyrosyl-tRNA synthetase: RPM_04575.
L-Alanine => L-Alanyl-tRNA. ATP + L-Alanine + tRNA(Ala) <=> AMP + Diphosphate + L-Alanyl-tRNA (R03038, EC 6.1.1.7). Catalysed by alanyl-tRNA synthetase: alaS (RPM_07285).
L-Arginine => L-Arginyl-tRNA(Arg). ATP + L-Arginine + tRNA(Arg) <=> AMP + Diphosphate + L-Arginyl-tRNA(Arg) (R03646, EC 6.1.1.19). Catalysed by arginyl-tRNA synthetase: argS (RPM_00570).
L-Asparaginyl-tRNA(Asn) => L-Aspartyl-tRNA(Asn). L-Asparaginyl-tRNA(Asn) + L-Glutamate + Orthophosphate + ADP <=> L-Aspartyl-tRNA(Asn) + L-Glutamine + ATP + H2O (R04212, EC 6.3.5.6). Catalysed by aspartyl-tRNA(Asn)/glutamyl-tRNA(Gln) amidotransferase subunit A: gatA (RPM_01095); aspartyl-tRNA(Asn)/glutamyl-tRNA(Gln) amidotransferase subunit B: gatB (RPM_01090); aspartyl-tRNA(Asn)/glutamyl-tRNA(Gln) amidotransferase subunit C: gatC (RPM_01100).
L-Cysteine => L-Cysteinyl-tRNA(Cys). ATP + L-Cysteine + tRNA(Cys) <=> AMP + Diphosphate + L-Cysteinyl-tRNA(Cys) (R03650, EC 6.1.1.16). Catalysed by cysteinyl-tRNA synthetase: cysS (RPM_00665).
Glutaminyl-tRNA => L-Glutamyl-tRNA(Gln). Glutaminyl-tRNA + L-Glutamate + Orthophosphate + ADP <=> L-Glutamyl-tRNA(Gln) + L-Glutamine + ATP + H2O (R03905, EC 6.3.5.7). Catalysed by aspartyl-tRNA(Asn)/glutamyl-tRNA(Gln) amidotransferase subunit A: gatA; aspartyl-tRNA(Asn)/glutamyl-tRNA(Gln) amidotransferase subunit B: gatB; aspartyl-tRNA(Asn)/glutamyl-tRNA(Gln) amidotransferase subunit C: gatC.
Glycine => Glycyl-tRNA(Gly). ATP + Glycine + tRNA(Gly) <=> AMP + Diphosphate + Glycyl-tRNA(Gly) (R03654, EC 6.1.1.14). Catalysed by glycyl-tRNA synthetase alpha chain: glyQ (RPM_07240); glycyl-tRNA synthetase beta chain: glyS (RPM_07235).
L-Histidine => L-Histidyl-tRNA(His). ATP + L-Histidine + tRNA(His) <=> AMP + Diphosphate + L-Histidyl-tRNA(His) (R03655, EC 6.1.1.21). Catalysed by histidyl-tRNA synthetase: hisS (RPM_02310).
L-Isoleucine => L-Isoleucyl-tRNA(Ile). ATP + L-Isoleucine + tRNA(Ile) <=> AMP + Diphosphate + L-Isoleucyl-tRNA(Ile) (R03656, EC 6.1.1.5). Catalysed by isoleucyl-tRNA synthetase: ileS (RPM_05275).
L-Leucine => L-Leucyl-tRNA. ATP + L-Leucine + tRNA(Leu) <=> AMP + Diphosphate + L-Leucyl-tRNA (R03657, EC 6.1.1.4). Catalysed by leucyl-tRNA synthetase: leuS (RPM_03275).
L-Lysine => L-Lysyl-tRNA. ATP + L-Lysine + tRNA(Lys) <=> AMP + Diphosphate + L-Lysyl-tRNA (R03658, EC 6.1.1.6). Catalysed by lysyl-tRNA synthetase, class I: lysK (RPM_02830).
L-Methionine => L-Methionyl-tRNA. ATP + L-Methionine + tRNA(Met) <=> AMP + Diphosphate + L-Methionyl-tRNA (R03659, EC 6.1.1.10). Catalysed by methionyl-tRNA synthetase: RPM_05835.
L-Methionyl-tRNA + 10-Formyltetrahydrofolate <=> Tetrahydrofolate + N-Formylmethionyl-tRNA (R03940, EC 2.1.2.9). Catalysed by methionyl-tRNA formyltransferase: fmt (RPM_01565).
L-Phenylalanine => L-Phenylalanyl-tRNA(Phe). ATP + L-Phenylalanine + tRNA(Phe) <=> AMP + Diphosphate + L-Phenylalanyl-tRNA(Phe) (R03660, EC 6.1.1.20). Catalysed by phenylalanyl-tRNA synthetase alpha chain: pheS (RPM_03245); phenylalanyl-tRNA synthetase beta chain: pheT (RPM_03250).
L-Proline => L-Prolyl-tRNA(Pro). ATP + L-Proline + tRNA(Pro) <=> AMP + Diphosphate + L-Prolyl-tRNA(Pro) (R03661, EC 6.1.1.15). Catalysed by prolyl-tRNA synthetase: RPM_02970.
L-Serine => L-Seryl-tRNA(Ser). ATP + L-Serine + tRNA(Ser) <=> AMP + Diphosphate + L-Seryl-tRNA(Ser) (R03662, EC 6.1.1.11). Catalysed by seryl-tRNA synthetase: RPM_06675.
L-Threonine => L-Threonyl-tRNA(Thr). ATP + L-Threonine + tRNA(Thr) <=> AMP + Diphosphate + L-Threonyl-tRNA(Thr) (R03663, EC 6.1.1.3). Catalysed by threonyl-tRNA synthetase: thrS (RPM_01655).
L-Tryptophan => L-Tryptophanyl-tRNA(Trp). ATP + L-Tryptophan + tRNA(Trp) <=> AMP + Diphosphate + L-Tryptophanyl-tRNA(Trp) (R03664, EC 6.1.1.2). Catalysed by tryptophanyl-tRNA synthetase: RPM_03980.
L-Valine => L-Valyl-tRNA(Val). ATP + L-Valine + tRNA(Val) <=> AMP + Diphosphate + L-Valyl-tRNA(Val) (R03665, EC 6.1.1.9). Catalysed by valyl-tRNA synthetase: valS (RPM_05875).
L-Aspartate => L-Aspartyl-tRNA(Asp). tRNA(Asp) + L-Aspartate + ATP <=> L-Aspartyl-tRNA(Asp) + Diphosphate + AMP (R05577, EC 6.1.1.12). Catalysed by aspartyl-tRNA synthetase: aspS (RPM_01060).
L-Glutamate => L-Glutamyl-tRNA(Glu). tRNA(Glu) + L-Glutamate + ATP <=> L-Glutamyl-tRNA(Glu) + Diphosphate + AMP (R05578, EC 6.1.1.17). Catalysed by glutamyl-tRNA synthetase: RPM_02505, gltX (RPM_05335).
L-Serine => L-Seryl-tRNA(Sec). ATP + L-Serine + tRNA(Sec) <=> AMP + Diphosphate + L-Seryl-tRNA(Sec) (R08218, EC 6.1.1.11). Catalysed by seryl-tRNA synthetase: RPM_06675.

[Other genes on the map]
RPM_t07589: tRNA-Ala [K14218]
RPM_t07597: tRNA-Ala [K14218]
RPM_t07583: tRNA-Arg [K14219]
RPM_t07595: tRNA-Arg [K14219]
RPM_t07619: tRNA-Arg [K14219]
RPM_t07571: tRNA-Asn [K14220]
RPM_t07579: tRNA-Asp [K14221]
RPM_t07573: tRNA-Cys [K14222]
RPM_t07585: tRNA-Gln [K14223]
RPM_t07587: tRNA-Gln [K14223]
RPM_t07559: tRNA-Glu [K14224]
RPM_t07601: tRNA-Gly [K14225]
RPM_t07605: tRNA-Gly [K14225]
RPM_t07611: tRNA-His [K14226]
RPM_t07577: tRNA-Ile [K14227]
RPM_t07599: tRNA-Leu [K14228]
RPM_t07609: tRNA-Leu [K14228]
RPM_t07621: tRNA-Leu [K14228]
RPM_t07575: tRNA-Lys [K14229]
RPM_t07563: tRNA-Met [K14230]
RPM_t07569: tRNA-Met [K14230]
RPM_t07615: tRNA-Met [K14230]
RPM_t07557: tRNA-Phe [K14231]
RPM_t07617: tRNA-Pro [K14232]
RPM_t07581: tRNA-Ser [K14233]
RPM_t07593: tRNA-Ser [K14233]
RPM_t07613: tRNA-Ser [K14233]
RPM_t07561: tRNA-Thr [K14234]
RPM_t07567: tRNA-Thr [K14234]
RPM_t07623: tRNA-Thr [K14234]
RPM_t07565: tRNA-Trp [K14235]
RPM_t07607: tRNA-Tyr [K14236]
RPM_t07591: tRNA-Val [K14237]
RPM_t07603: tRNA-Val [K14237]

Name of this pathway: Aminoacyl-tRNA biosynthesis - Rickettsia rickettsii Hauke
KEGG pathway rrh00970
Class: Genetic Information Processing > Translation
